Inositol Phosphate Metabolism in an organism or community that the file does not name
Subsystem of salb_target_model_sco (kaist-sbml/gem), a genome-scale metabolic model of an organism or community that the file does not name. It holds 7 reactions and 8 genes.

1. inositol 2-dehydrogenase, EC 1.1.1.18
   myo-Inositol + NAD+ -> H+ + 2-Inosose + NADH  (cytoplasm)
   Genes: XNR_RS02745 or SCO7254

2. inosose 2,3-dehydratase
   2-Inosose <-> 3,5/4-trihydroxycyclohexa-1,2-dione + H2O  (cytoplasm)
   Genes: XNR_RS20965

3. 3D-(3,5/4)-trihydroxycyclohexane-1,2-dione hydrolase
   H2O + 3,5/4-trihydroxycyclohexa-1,2-dione <-> 5-Deoxy glucuronic acid + H+  (cytoplasm)
   Genes: XNR_RS20985 or XNR_RS06545

4. 5-Deoxy glucuronate isomerase
   5-Deoxy glucuronic acid <-> 2-Deoxy-5-keto-D-gluconic acid  (cytoplasm)
   Genes: XNR_RS20980

5. 5-dehydro-2-deoxygluconokinase
   ATP + 2-Deoxy-5-keto-D-gluconic acid -> ADP + 5-dehydro-2-deoxy-D-gluconate 6-phosphate + H+  (cytoplasm)
   Genes: XNR_RS20970

6. myo-Inositol-1-phosphate synthase, EC 5.5.1.4
   D-Glucose 6-phosphate -> 1D-myo-Inositol 1-phosphate  (cytoplasm)
   Genes: XNR_RS01915 or XNR_RS01915

7. myo-Inositol-1-phosphate synthase
   D-Glucose 6-phosphate -> 1L-myo-Inositol 1-phosphate  (cytoplasm)
   Genes: XNR_RS01915 or XNR_RS01915